306537.10 (emmamglass/ProbioticsAndWomensHealth), a genome-scale metabolic model of Corynebacterium jeikeium K411: subsystems with one or two reactions
The model file names no subsystems; reactions are grouped by the subsystem or pathway that their identifiers have in BiGG, VMH, KEGG or MetaCyc, so a group may be only a fragment of its pathway.
Identifiers like cjk:jk1085 are KEGG genes, often of other species, which seem to stand in for this genome's matching genes.

- Inositol 1-phosphate + H2O → L-Inositol + Phosphate in the cytosol. 1D-myo-Inositol 1-phosphate phosphohydrolase (EC 3.1.3.25), encoded by cjk:jk1085 or cjk:jk0792.
- Inositol 4-phosphate + H2O → Phosphate + L-Inositol in the cytosol. 1D-myo-Inositol 4-phosphate phosphohydrolase (EC 3.1.3.25), encoded by cjk:jk1085 or cjk:jk0792.
Subsystem: Inositol phosphate metabolism

- Acrylamide + H2O → Acrylate + NH3 in the cytosol. Acrylamidase (EC 3.5.1.4), encoded by cjk:jk0917 or lagg:B0E33_10030 or cjk:jk0118.
Subsystem: Styrene degradation

- Isochorismate + H2O ⇌ 2,3-Dihydroxy-2,3-dihydrobenzoate + Pyruvate in the cytosol. Isochorismate pyruvate-hydrolase (EC 3.3.2.1), encoded by bmur:ABE28_001165.
- NAD + 2,3-Dihydroxy-2,3-dihydrobenzoate → 2,3-Dihydroxybenzoate + NADH + H+ in the cytosol. (2S,3S)-2,3-dihydro-2,3-dihydroxybenzoate:NAD+ oxidoreductase (EC 1.3.1.28), encoded by cjk:jk1819.
Subsystem: Biosynthesis of siderophore group nonribosomal peptides

- CoA + NAD + Pyruvate ⇌ Acetyl-CoA + NADH + CO2 in the cytosol. Pyruvate Dehydrogenase (EC 1.2.1.-, 1.2.1.M10, 1.2.4.1), encoded by kos:KORDIASMS9_03088 or lil:LA_2115 or cjk:jk1936 or cjk:jk0661.
Subsystem: pyruvate fermentation to acetate and lactate I

- NAD + CoA + 2-Oxoglutarate ⇌ Succinyl-CoA + NADH + CO2 in the cytosol. 2-Oxoglutarate dehydrogenase complex (EC 1.2.1.M9, 1.2.4.2, 1.8.1.4), encoded by kos:KORDIASMS9_03088 or lil:LA_2115 or cjk:jk1936 or cgl:NCgl1084 or cjk:jk0707.
Subsystem: superpathway of cytosolic glycolysis (plants), pyruvate dehydrogenase and TCA cycle

- 5-Fluoromuconolactone + H2O ⇌ F- + 2 H+ + Maleylacetate in the cytosol. 5-fluoromuconolactone lactonohydrolase (EC 3.1.1.45), encoded by llu:AKJ09_01258.
- 4-Fluoromuconolactone + H2O ⇌ 2 H+ + F- + Maleylacetate in the cytosol. 4-fluoromuconolactone lactonohydrolase (EC 3.1.1.45), encoded by llu:AKJ09_01258.
Subsystem: Fluorobenzoate degradation

- 2-Chloro-5-methyl-cis-dienelactone + H2O ⇌ 2-Chloro-5-methylmaleylacetate + H+ in the cytosol. Dienelactone Hydrolase (EC 3.1.1.45), encoded by llu:AKJ09_01258.
- 3-Chloro-2-methylmaleylacetate + H+ → 3-Chloro-2-methyldienelactone + H2O in the cytosol. Dienelactone Hydrolase (EC 3.1.1.45), encoded by llu:AKJ09_01258.
Subsystem: Toluene degradation

- Molybdopterin + ATP ⇌ 5'-O-{[({[(5aR,8R,9aR)-2-amino-4-oxo-6-sulfanyl-7-sulfido-3,5,5a,8,9a,10-hexahydro-4H-pyrano[3,2-g]pteridin-8-yl]methoxy}phosphinato)oxy]phosphinato}adenosine + PPi in the cytosol. ATP:molybdopterin adenylyltransferase (EC 2.7.7.75), encoded by mtho:MOTHE_c21860 or rpne:NCTC8284_03738 or aba:Acid345_4649.
- Molybdate + H+ + 5'-O-{[({[(5aR,8R,9aR)-2-amino-4-oxo-6-sulfanyl-7-sulfido-3,5,5a,8,9a,10-hexahydro-4H-pyrano[3,2-g]pteridin-8-yl]methoxy}phosphinato)oxy]phosphinato}adenosine ⇌ Mo-molybdopterin + H2O + AMP in the cytosol. Adenylyl-Molybdopterin:Molybdate Molybdate Transferase (Amp-Forming) (EC 2.10.1.1), encoded by iva:Isova_2221 or aai:AARI_04680 or lxl:KDY119_02433 or cjk:jk1524 or cjk:jk1595.
Subsystem: molybdenum cofactor biosynthesis

- Ceramide + H2O ⇌ Sphingoid + Fatty acid in the cytosol. N-Acylsphingosine amidohydrolase (EC 3.5.1.23), encoded by cjk:jk1103.
- Cerebroside + 5-acetamido-3,5-dideoxy-D-glycero-beta-D-galacto-non-2-ulopyranosonate ⇌ GM4 + H2O in the cytosol. Acylneuraminyl hydrolase (EC 3.2.1.18), encoded by ahe:Arch_0026.
Subsystem: Sphingolipid metabolism

- Chloral hydrate + NADH + H+ ⇌ Trichloroethanol + H2O + NAD in the cytosol. Trichloroethanol:NAD+ oxidoreductase (EC 1.1.1.1), encoded by cif:AL515_11345.
Subsystem: Metabolism of xenobiotics by cytochrome P450

- (2-Naphthyl)methanol + NAD ⇌ 2-Naphthaldehyde + NADH + H+ in the cytosol. Alcohol:Nad+ Oxidoreductase (EC 1.1.1.1), encoded by cif:AL515_11345.
- 1-Naphthalenemethanol + NAD ⇌ 1-Naphthaldehyde + NADH + H+ in the cytosol. 1-Hydroxymethylnaphthalene:Nad+ Oxidoreductase (EC 1.1.1.1), encoded by cif:AL515_11345.
Subsystem: Naphthalene degradation

- Retinol + NAD ⇌ Retinal + NADH + H+ in the cytosol. Retinol Dehydrogenase (EC 1.1.1.1, 1.1.1.105), encoded by cif:AL515_11345.
Subsystem: Retinol metabolism

- D-fructose-6-phosphate + Glyceraldehyde3-phosphate ⇌ D-Xylulose5-phosphate + D-Erythrose4-phosphate in the cytosol. Transketolase, Putative (EC 2.2.1.1), encoded by apv:Apar_0129 or cjk:jk0992.
- D-Erythrose4-phosphate + Glycerone-phosphate ⇌ Sedoheptulose 1,7-bisphosphate in the cytosol. Sedoheptulose 1,7-Bisphosphate D-Glyceraldehyde-3-Phosphate-Lyase (EC 4.1.2.-, 4.1.2.13), encoded by cjk:jk0216.
Subsystem: Carbon fixation in photosynthetic organisms

- Undecaprenylphosphate + UDP-N-acetylglucosamine ⇌ Undecaprenyl diphospho N-acetyl-glucosamine + UMP in the cytosol. Udp-N-Acetyl-D-Glucosamine:Undecaprenyl-Phosphate N-Acetyl-D-Glucosamine Phosphotransferase (EC 2.7.8.33), encoded by cjk:jk1343.
Subsystem: enterobacterial common antigen biosynthesis

- Aminofructose 6-phosphate + ribose-5-phosphate ⇌ Iminoerythrose 4-phosphate + Sedoheptulose7-phosphate in the cytosol. 1-deoxy-1-imino-D-erythrose 4-phosphate synthase (EC 2.2.1.1), encoded by apv:Apar_0129 or cjk:jk0992.
Subsystem: Biosynthesis of ansamycins

- (2E)-5-Methylhexa-2,4-dienoyl-CoA + H2O ⇌ 3-Hydroxy-5-methylhex-4-enoyl-CoA in the cytosol. 3-hydroxy-5-methylhex-4-enoyl-CoA hydro-lyase (EC 4.2.1.-, 4.2.1.17), encoded by cfn:CFAL_08460 or cjk:jk0431 or cjk:jk0159 or cfn:CFAL_02385.
- NAD + 3-Hydroxy-5-methylhex-4-enoyl-CoA ⇌ 5-Methyl-3-oxo-4-hexenoyl-CoA + NADH + H+ in the cytosol. 3-hydroxy-5-methylhex-4-enoyl-CoA:NAD+ oxidoreductase (EC 1.1.1.35), encoded by cjk:jk0159.
Subsystem: Geraniol degradation

- 3-Hydroxybutanoyl-CoA ⇌ H2O + Crotonyl-CoA in the cytosol. Atech2 (EC 4.2.1.119, 4.2.1.17, 4.2.1.55), encoded by cfn:CFAL_08460 or dex:HWD60_13890 or cjk:jk0431 or cfn:CFAL_02385.
Subsystem: unsaturated, even numbered fatty acid beta-oxidation

- H+ + H2CO3 ⇌ H2O + CO2 in the cytosol. Carbonic acid hydro-lyase (EC 4.2.1.1), encoded by cjk:jk0303 or mrm:A7982_13556 or mabl:MMASJCM_1044.
Subsystem: cyanate degradation

- H+ + GDP-mannose + Dolichyl phosphate ⇌ Dolichyl phosphate D-mannose + GDP in the cytosol. GDPmannose:dolichyl-phosphate O-beta-D-mannosyltransferase (EC 2.4.1.83), encoded by dly:Dehly_0597 or cjk:jk0935.
Subsystem: N-Glycan biosynthesis

- (S)-DNPA + 2 H+ ⇌ 5-Deoxodihydrokalafungin in the cytosol. rxn04527, encoded by sdv:BN159_2506.
Subsystem: Biosynthesis of type II polyketide products

- O-Acetyl-L-serine + Selenide ⇌ Acetate + Selenocysteine in the cytosol. O3-Acetyl-L-serine acetate-lyase (adding hydrogen sulfide) (EC 2.5.1.47), encoded by cjk:jk0394.
Subsystem: superpathway of seleno-compound metabolism

- (1S,2R,3R,4S,5S,6R)-2,3,4,5,6-pentahydroxycyclohexyl 2-{[N-acetyl-S-(hydroxymethyl)-L-cysteinyl]amino}-2-deoxy-alpha-D-glucopyranoside + NAD ⇌ S-Formylmycothiol + NADH + H+ in the cytosol. S-(Hydroxymethyl)Mycothiol:Nad+ Oxidoreductase (EC 1.1.1.306), encoded by bfa:Bfae_21860 or cjk:jk0636.
Subsystem: methanol oxidation to carbon dioxide

- 3-Hydroxybutanoyl-CoA + NADP ⇌ NADPH + H+ + Acetoacetyl-CoA in the cytosol. (S)-3-Hydroxybutanoyl-CoA:NADP+ oxidoreductase (EC 1.1.1.157, 1.1.1.36), encoded by cjk:jk0588.
Subsystem: acetyl-CoA fermentation to butanoate II

- Plasmenylethanolamine + H2O ⇌ 1-Alkenyl-2-acylglycerol + H+ + Phosphoethanolamine in the cytosol. Plasmenylethanolamine ethanolamine phosphohydrolase (EC 3.1.4.3), encoded by cjk:jk0010.
- H2O + Plasmenylethanolamine ⇌ 2-Acyl-1-(1-alkenyl)-sn-glycero-3-phosphate + H+ + Aminoethanol in the cytosol. R07385 (EC 3.1.4.4), encoded by noc:Noc_1912.
Subsystem: Ether lipid metabolism

- Glu-tRNA(Gln) + H2O + ATP + L-Glutamine ⇌ Gln-tRNA(Gln) + ADP + Phosphate + L-Glutamate + H+ in the cytosol. Glu-Trna(Gln):L-Glutamine Amido-Ligase(Adp-Forming) (EC 6.3.5.7), encoded by crd:CRES_1386 or cjk:jk1311 or cjk:jk1306.
- Asn-tRNA(Asn) + ADP + Phosphate + L-Glutamate + 2 H+ ⇌ Asp-tRNA(Asn) + H2O + ATP + L-Glutamine in the cytosol. Asp-tRNA(Asn):L-glutamine amido-ligase (ADP-forming) (EC 6.3.5.6), encoded by crd:CRES_1386 or cjk:jk1311 or cjk:jk1306.
Subsystem: Aminoacyl-tRNA biosynthesis

- Demethylphosphinothricin + Acetyl-CoA ⇌ N-Adpt + CoA + H+ in the cytosol. acetyl-CoA:demethylphosphinothricin N-acetyltransferase (EC 2.3.1.-, 2.3.1.183), encoded by vsp:VS_1280.
- N-Adpt + H2O + 3 ATP + 2 L-Alanine ⇌ N-Acetyldemethylphosphinothricin tripeptide + 3 PPi + 3 AMP + 6 H+ in the cytosol. N-acetyldemethylphosphinothricin:L-alanine:L-alanine ligase(AMP-forming), encoded by ag:CAJ14039.
Subsystem: Phosphonate and phosphinate metabolism

- D-Altronate + NAD ⇌ D-Tagaturonate + NADH + H+ in the cytosol. D-Altronate:NAD+ 3-oxidoreductase (EC 1.1.1.58), encoded by sbu:SpiBuddy_3010.
- UTP + Glucose-1-phosphate ⇌ PPi + UDP-glucose in the cytosol. GALU (EC 2.7.7.9), encoded by cjk:jk1525.
Subsystem: Pentose and glucuronate interconversions

- NAD + FMNH2 ⇌ NADH + FMN + H+ in the cytosol. FMNH2:NAD+ oxidoreductase (EC 1.5.1.-, 1.5.1.29, 1.5.1.39), encoded by cpl:Cp3995_0072.
- NADPH + FMN + H+ ⇌ NADP + FMNH2 in the cytosol. FMN reductase (EC 1.5.1.-, 1.5.1.29, 1.5.1.38), encoded by cpl:Cp3995_0072 or cdz:CD31A_0259.
Subsystem: Butirosin and neomycin biosynthesis

- (R)-3-Hydroxybutanoate + NAD ⇌ NADH + H+ + Acetoacetate in the cytosol. 3-Hydroxybutanoate:Nad+ Oxidoreductase, Glyoxysome (EC 1.1.1.30), encoded by amq:AMETH_1254.
- Acetoacetate + Succinyl-CoA ⇌ Succinate + Acetoacetyl-CoA in the cytosol. Succinyl-Coa:Acetoacetate Coa-Transferase (EC 2.8.3.5), encoded by cjk:jk1544 or cjk:jk1545.
Subsystem: Synthesis and degradation of ketone bodies

- Apoprotein + Octanoyl-ACP ⇌ Protein N6-(octanoyl)lysine + H+ + ACP in the cytosol. octanoyl-[acp]:protein N6-octanoyltransferase (EC 2.3.1.181), encoded by cjk:jk0706.
Subsystem: Lipoic acid metabolism

- NADP + Propionyl-CoA ⇌ NADPH + H+ + Acrylyl-CoA in the cytosol. Propanoyl-Coa:Nadp+ 2-Oxidoreductase, Nucleus (EC 1.3.1.-, 1.3.1.84), encoded by cfus:CYFUS_007357.
Subsystem: Carbon fixation pathways in prokaryotes

- 5-Hydroxyferuloyl-CoA + S-Adenosyl-L-methionine ⇌ Sinapoyl-CoA + S-Adenosyl-homocysteine + H+ in the cytosol. S-Adenosyl-L-Methionine:Caffeoyl-Coa 3-O-Methyltransferase (EC 2.1.1.104), encoded by dun:FDZ78_07110.
- beta-D-Glucosyl-2-coumarinate + H2O ⇌ 2-Coumarinate + beta-D-Glucose in the cytosol. Beta-D-Glucosyl-2-Coumarinate Glucohydrolase (EC 3.2.1.21), encoded by lxy:O159_27230 or mfol:DXT68_14260 or cjk:jk0930.
Subsystem: Phenylpropanoid biosynthesis

- L-Gulonolactone + O2 → L-xylo-Hexulonolactone + H2O2 in the cytosol. L-Gulono-1,4-Lactone:Oxygen 2-Oxidoreductase (EC 1.1.3.8), encoded by riv:Riv7116_6302.
- L-Ascorbate + H+ ⇌ L-xylo-Hexulonolactone in the cytosol. rxn00449 (EC 1.1.3.8), encoded by riv:Riv7116_6302.
Subsystem: Ascorbate and aldarate metabolism

- Cholesterol + O2 → Cholestenone + H2O2 in the cytosol. Cholesterol:oxygen oxidoreductase (EC 1.1.3.6), encoded by cjk:jk0629.
Subsystem: Steroid degradation

- (25R)-3alpha,7alpha-Dihydroxy-5beta-cholestanoyl-CoA ⇌ (25S)-3alpha,7alpha-Dihydroxy-5beta-cholestanoyl-CoA in the cytosol. 3alpha,7alpha-dihydroxy-5beta-cholestanoyl-CoA 25-epimerase (EC 5.1.99.4), encoded by cjk:jk1953.
- (25R)-3alpha,7alpha,12alpha-Trihydroxy-5beta-cholestan-26-oyl-CoA ⇌ (25S)-3alpha,7alpha,12alpha-Trihydroxy-5beta-cholestan-26-oyl-CoA in the cytosol. 3alpha,7alpha,12alpha-trihydroxy-5beta-cholestan-26-oyl-CoA25-epimerase (EC 5.1.99.4), encoded by cjk:jk1953.
Subsystem: Primary bile acid biosynthesis

- L-Glutamine + Chorismate ⇌ 2-amino-2-deoxyisochorismic acid + L-Glutamate in the cytosol. (2S)-2-Amino-4-Deoxychorismate:L-Glutamate Aminotransferase (EC 2.6.1.86), encoded by mste:MSTE_00260.
Subsystem: phenazine-1-carboxylate biosynthesis

- ATP + Dephospho-CoA ⇌ 2'-(5''-triphosphoribosyl)-3'-dephospho-CoA + Adenine in the cytosol. Atp:3'-Dephospho-Coa 5-Triphosphoribosyltransferase (EC 2.4.2.52, 2.7.8.25), encoded by auh:AWM75_07060.
Subsystem: citrate lyase activation

- 2 Fe2+ [extracellular] ⇌ 2 Fe2+ [cytosol]. RXN-9458.ce, no gene assigned.
Subsystem: iron reduction and absorption

- Pyruvate + L-Aspartate4-semialdehyde → 2 H2O + H+ + Dihydrodipicolinate in the cytosol. Dihydrodipicolinic Acid Synthase (EC 4.2.1.52), no gene assigned.
Subsystem: L-lysine biosynthesis I

- Nitrite [extracellular] + Nitrate [extracellular] ⇌ Nitrite [cytosol] + Nitrate [cytosol]. Trans-Rxn0-239.Cp, no gene assigned.
Subsystem: nitrate reduction I (denitrification)

- 8 Reduced-ferredoxins + 16 H2O + 16 ATP + N2 ⇌ 8 Oxidized-ferredoxins + 16 ADP + 16 Phosphate + 2 NH3 + 6 H+ + H2 in the cytosol. NITROGENASE-RXN (EC 1.18.6.1), no gene assigned.
Subsystem: nitrogen fixation I (ferredoxin)

- H2O + ATP + 7 H+ + N2 + 6 Reduced-flavodoxins ⇌ ADP + Phosphate + 2 NH3 + 6 Oxidized-flavodoxins in the cytosol. Reduced Flavodoxin:Dinitrogen Oxidoreductase (Atp-Hydrolysing) (EC 1.19.6.1), no gene assigned.
Subsystem: nitrogen fixation II (flavodoxin)

- 2 NO ⇌ O2 + N2 in the cytosol. R09996, no gene assigned.
Subsystem: nitrite-dependent anaerobic methane oxidation

- L-2,4-Diaminobutyrate + 2 N5-formyl-N5-hydroxy-L-ornithine + 11 ATP + L-Glutamate + L-Lysine + L-Arginine + 2 L-Serine + L-Tyrosine + 2 L-Threonine ⇌ ferribactin + H2O + 11 PPi + 11 AMP + 22 H+ in the cytosol. rxn42091_c, no gene assigned.
- 2 N5-formyl-N5-hydroxy-L-ornithine + L-Glutamate + L-Lysine + L-Arginine + 2 L-Serine + L-Tyrosine + 2 L-Threonine + L-2,4-Diaminobutyrate ⇌ ferribactin + 12 H2O in the cytosol. RXN-11126, no gene assigned.
Subsystem: pyoverdine I biosynthesis